2702.488 (emmamglass/bacterialvaginosis_interactions): Cysteine and methionine metabolism
Organism: Gardnerella vaginalis
15 reactions and 21 genes.
The model file names no subsystems; reactions are grouped by the subsystem or pathway that their identifiers have in BiGG, VMH, KEGG or MetaCyc, so a group may be only a fragment of its pathway.
Gene identifiers with a prefix, such as gvg:HMPREF0421_20456, appear to be sequence matches in KEGG and can belong to other species.

reaction | equation | compartment | EC | gene rule | PMID
rxn00426_c: L-Serine hydro-lyase (deaminating) | L-Serine <=> Dehydroalanine + H2O | cytosol | 4.3.1.17 | gvg:HMPREF0421_20456 | -
rxn02228_c: 3-Mercaptolactate:NAD+ oxidoreductase | 3-Mercaptolactate + NAD <=> Mercaptopyruvate + NADH + H+ | cytosol | 1.1.1.27 | gvg:HMPREF0421_20527 or gvh:HMPREF9231_0845 | -
rxn34671_c: CGT | L-Glutamate + Mercaptopyruvate <=> 2-Oxoglutarate + L-Cysteine | cytosol | 2.6.1.1, 2.6.1.3 | gvh:HMPREF9231_1230 or pmut:DPM13_18890 | -
rxn33740_c: L-Cysteate:2-oxoglutarate aminotransferase | L-Cysteate + 2-Oxoglutarate <=> 3-Sulfopyruvate + L-Glutamate | cytosol | 2.6.1.1 | gvh:HMPREF9231_1230 or pmut:DPM13_18890 | -
rxn33295_c: 3-Sulfino-L-Alanine:2-Oxoglutarate Aminotransferase | 3-Sulfinoalanine + 2-Oxoglutarate <=> 3-Sulfinopyruvate + L-Glutamate | cytosol | 2.6.1.1 | gvh:HMPREF9231_1230 or pmut:DPM13_18890 | -
rxn30734_c: 5'-methylthioadenosine nucleosidase | 5-Methylthioadenosine + H2O <=> 5-Methylthio-D-ribose + Adenine | cytosol | 3.2.2.16, 3.2.2.9 | gvg:HMPREF0421_20349 or gvh:HMPREF9231_1176 | -
rxn00143_c: S-Adenosyl-L-homocysteine homocysteinylribohydrolase | H2O + S-Adenosyl-homocysteine <=> S-Ribosylhomocysteine + Adenine | cytosol | 3.2.2.9 | gvg:HMPREF0421_20349 or gvh:HMPREF9231_1176 | -
rxn14169_c: S-(5-deoxy-D-ribos-5-yl)-L-homocysteine homocysteine-lyase[(4S)-4,5-dihydroxypentan-2,3-dione-forming] | S-Ribosylhomocysteine => N-(3-Oxododecanoyl)homoserine lactone + Homocysteine | cytosol | 4.4.1.21 | gvg:HMPREF0421_20913 | -
rxn35284_c: 5-Methyltetrahydropteroyltriglutamate---Homocysteine S-Methyltransferase | 5-Methyltetrahydropteroyltri-L-glutamate + Homocysteine => Tetrahydropteroyltri-L-glutamate + L-Methionine | cytosol | 2.1.1.14 | gvh:HMPREF9231_0819 | -
rxn28979_c: Methionine Adenosyltransferase | ATP + L-Methionine + H2O => Phosphate + PPi + S-Adenosyl-L-methionine + H+ | cytosol | 2.5.1.6 | gvh:HMPREF9231_0802 or mcu:HMPREF0573_11248 | -
rxn35283_c: DNA (cytosine-5-)-methyltransferase | DNA cytosine + S-Adenosyl-L-methionine <=> S-Adenosyl-homocysteine + DNA 5-methylcytosine + H+ | cytosol | 2.1.1.37 | sgq:SGLAD_v1c04160 or ank:AnaeK_3948 or rto:RTO_14860 or mcu:HMPREF0573_11246 | -
rxn33400_c: ADENOSYLHOMOCYSTEINASE-RXN | H2O + S-Adenosyl-homocysteine <=> Homocysteine + Adenosine | cytosol | 3.3.1.1 | gvg:HMPREF0421_20382 | -
rxn35345_c: 5-Methyltetrahydrofolate:L-homocysteine S-methyltransferase | Homocysteine + 5-Methyltetrahydrofolate <=> L-Methionine + Tetrahydrofolate | cytosol | 2.1.1.13 | daa:AKL17_2636 | -
rxn27109_c: Serine Acetyltransferase | Acetyl-CoA + L-Serine <=> CoA + O-Acetyl-L-serine | cytosol | 2.3.1.30 | mpl:Mpal_1220 or gvh:HMPREF9231_0552 | -
rxn32343_c: Cysteine Synthase | H2S + O-Acetyl-L-serine => Acetate + L-Cysteine | cytosol | 2.5.1.47, 2.5.1.65 | gvh:HMPREF9231_0553 or pfla:Pflav_073950 | -